Stanieria-Cyanosphaera (paromita98/RECONSTRUCTION-OF-GENOME-SCALE-METABOLIC-MODEL): ethylene biosynthesis III (microbes)
Organism: Stanieria cyanosphaera
3 reactions and 2 genes.

reaction | equation | compartment | EC | gene rule | PMID
Fe2+:NAD+ oxidoreductase | 2 fe3 + NADH → H+ + 2 Fe2+ + NAD | cytosol | 1.16.1.7 | - | -
Superoxide:superoxide oxidoreductase | 2 H+ + 2 O2- → H2O2 + O2 | cytosol | 1.15.1.1 | NC_019748_1_4517428_4518021 or NC_019748_1_4872198_4872797 | -
L-methionine:2-oxo-acid aminotransferase | L-Methionine + 2-Oxo acid ⇌ H+ + 4-methylthio 2-oxobutyrate + L-Amino acid | cytosol | 2.6.1.88 | - | -